AOryzifermentans (Anna-cell/mimeco): tetrahydrofolate biosynthesis II
Organism: an organism or community that the file does not name
4 reactions and 1 gene.

reaction | equation | compartment | EC | gene rule | PMID
10-Formyltetrahydrofolate:L-glutamate ligase (ADP-forming) | ATP + L-Glutamate + 10-Formyltetrahydrofolate → Phosphate + H+ + ADP + 10-Formyl-THF-L-glutamate | cytosol | 6.3.2.12 | - | -
2-amino-4-hydroxy-6-hydroxymethyl-7,8-dihydropteridine:4-aminobenzoate 2-amino-4-hydroxydihydropteridine-6-methenyltransferase | ABEE + 6-hydroxymethyl dihydropterin → H2O + Dihydropteroate | cytosol | 2.5.1.15 | WP_006115635.1 | -
7,8-dihydropteroate:L-glutamate ligase (ADP-forming) | ATP + L-Glutamate + Dihydropteroate → Phosphate + H+ + ADP + Dihydrofolate | cytosol | 6.3.2.12 | - | -
2-amino-4-hydroxy-6-hydroxymethyl-7,8-dihydropteridine-diphosphate:4-aminobenzoate 2-amino-4-hydroxydihydropteridine-6-methenyltransferase | ABEE + 2-Amino-4-hydroxy-6-hydroxymethyl-7-8-dihydropteridinediphosphate → PPi + H+ + Dihydropteroate | cytosol | 2.5.1.15 | WP_006115635.1 | -